Nucleotides in an organism or community that the file does not name
Subsystem of SRR9220790.asm1 (Gibbons-Lab/2021_microbiome_course_data), a genome-scale metabolic model of an organism or community that the file does not name. It holds 7 reactions and 7 genes.
The model file names no subsystems; reactions are grouped by the subsystem or pathway that their identifiers have in BiGG, VMH, KEGG or MetaCyc, so a group may be only a fragment of its pathway.

1. Adenylate kinase (d form)
   DAMP + DATP <-> 2 DADP  (cytosol)
   Genes: k141_236_6

2. 3'-Phospho-5'-adenylyl sulfate 3'-phosphohydrolase, EC 3.1.3.7
   H2O + 3'-Phosphoadenylyl sulfate -> Adenosine 5'-phosphosulfate + Phosphate  (cytosol)
   Genes: k141_21_18

3. Adenylate kinase
   CMP + CTP <-> 2 CDP  (cytosol)
   Genes: k141_236_6

4. Adenylate kinase
   CTP + DCMP <-> CDP + DCDP  (cytosol)
   Genes: k141_236_6

5. Nucleoside-diphosphatase (dUDP), EC 3.6.1.23
   DUDP + H2O -> DUMP + H+ + Phosphate  (cytosol)
   Genes: k141_274_26

6. Nucleoside-diphosphate kinase (ATP dIDP), EC 2.7.4.6
   ATP + DIDP; 2'-deoxyinosine-5'-diphosphate(3-) <-> ADP + DITP(4-)  (cytosol)
   Genes: k141_136_65

7. Sulfate adenylyltransferase, EC 2.7.7.4
   ATP + H+ + Sulfate -> Adenosine 5'-phosphosulfate + Diphosphate  (cytosol)
   Genes: k141_69_97 or (k141_69_98 and k141_69_99)

Genes: k141_236_6, k141_21_18, k141_274_26, k141_136_65, k141_69_97, k141_69_98, k141_69_99